AGORA2 Enterococcus faecalis 12030: Squalene and cholesterol synthesis
Organism: Enterococcus faecalis 12030
5 reactions and 5 genes.

1. Hydroxymethylglutaryl CoA synthase, EC 2.3.3.10
   CoA + H+ + Hydroxymethylglutaryl-CoA ⇌ Acetoacetyl-CoA + Acetyl-CoA + H2O  (cytosol)
   Genes: WM5_RS12395

2. Mevalonate Kinase (ATP) Cytosol
   ATP + (R)-mevalonate → (R)-5-phosphonatomevalonate(3-) + ADP + H+  (cytosol)
   Genes: WM5_RS10045

3. Phosphomevalonate Kinase, Cytosol
   (R)-5-phosphonatomevalonate(3-) + ATP → (R)-5-Diphosphomevalonate + ADP  (cytosol)
   Genes: WM5_RS10035

4. Diphosphomevalonate Decarboxylase, Cytosol
   (R)-5-Diphosphomevalonate + ATP → ADP + CO2 + Isopentenyl diphosphate + phosphate  (cytosol)
   Genes: WM5_RS10040

5. Isopentenyl-Diphosphate D-Isomerase, EC 5.3.3.2
   Isopentenyl diphosphate ⇌ Dimethylallyl diphosphate  (cytosol)
   Genes: WM5_RS10030

Genes: WM5_RS10040, WM5_RS12395, WM5_RS10030, WM5_RS10045, WM5_RS10035